One subsystem of Rhodosporidium toruloides-GEM_v1.3.0 (SysBioChalmers/MESBcourse), a genome-scale metabolic model of Rhodotorula toruloides NP11: 46 reactions and 18 genes.
The model file names no subsystems; reactions are grouped by the subsystem or pathway that their identifiers have in BiGG, VMH, KEGG or MetaCyc, so a group may be only a fragment of its pathway.

- 0.100005 prot_M7WS43 [cytoplasm] + D-erythrose 4-phosphate [mitochondrion] + H2O [mitochondrion] + phosphoenolpyruvate [mitochondrion] => 7-phospho-2-dehydro-3-deoxy-D-arabino-heptonic acid [mitochondrion] + phosphate [mitochondrion]. 2-deoxy-D-arabino-heptulosonate 7-phosphate synthetase (EC 2.5.1.54), encoded by RHTO_02272. Included by getModelFromHomology
- 0.0911293 prot_M7XJ78 [cytoplasm] + D-erythrose 4-phosphate [mitochondrion] + H2O [mitochondrion] + phosphoenolpyruvate [mitochondrion] => 7-phospho-2-dehydro-3-deoxy-D-arabino-heptonic acid [mitochondrion] + phosphate [mitochondrion]. 2-deoxy-D-arabino-heptulosonate 7-phosphate synthetase (EC 2.5.1.54), encoded by RHTO_03757. Included by getModelFromHomology
- 0.100005 prot_M7WS43 + D-erythrose 4-phosphate + H2O + phosphoenolpyruvate => 7-phospho-2-dehydro-3-deoxy-D-arabino-heptonic acid + phosphate in the cytoplasm. 3-deoxy-D-arabino-heptulosonate 7-phosphate synthetase (EC 2.5.1.54), encoded by RHTO_02272. Included by getModelFromHomology
- 0.00197042 prot_M7XQ28 + 7-phospho-2-dehydro-3-deoxy-D-arabino-heptonic acid => 3-dehydroquinate + phosphate in the cytoplasm. 3-dehydroquinate synthase (EC 1.1.1.25, 2.5.1.19, 2.7.1.71, 4.2.1.10, 4.2.3.4), encoded by RHTO_01057. Included by getModelFromHomology
- 0.158905 prot_M7XQ28 + 3-dehydroquinate => 3-dehydroshikimate + H2O in the cytoplasm. 3-dehydroquinate dehydratase (EC 1.1.1.25, 2.5.1.19, 2.7.1.71, 4.2.1.10, 4.2.3.4), encoded by RHTO_01057. Included by getModelFromHomology
- 0.149728 prot_M7XQ28 + 3-dehydroshikimate + H+ + NADPH => NADP(+) + shikimate in the cytoplasm. shikimate dehydrogenase (EC 1.1.1.25, 2.5.1.19, 2.7.1.71, 4.2.1.10, 4.2.3.4), encoded by RHTO_01057. Included by getModelFromHomology
- 0.539375 prot_M7XE69 + NADP(+) + prephenate => 3-(4-hydroxyphenyl)pyruvate + CO2 + NADPH in the cytoplasm. prephenate dehydrogenase (NADP) (EC 1.3.1.13), encoded by RHTO_05944. Included by getModelFromHomology
- 0.0145748 prot_M7X6L8 + 3-(4-hydroxyphenyl)pyruvate + L-glutamate => 2-oxoglutarate + L-tyrosine in the cytoplasm. tyrosine transaminase (EC 2.6.1.39, 2.6.1.57), encoded by RHTO_00143. Identified by MENECO to produce biomass components
- 0.0516737 prot_M7XIA6 + 2-oxoglutarate + L-2-aminoadipate => 2-oxoadipic acid + L-glutamate in the cytoplasm. 2-aminoadipate transaminase (reversible) (EC 2.6.1.39, 2.6.1.57, 2.6.1.7), encoded by RHTO_07353. Included by getModelFromHomology
- 0.0093281 prot_M7XIA6 + 2-oxoadipic acid + L-glutamate => 2-oxoglutarate + L-2-aminoadipate in the cytoplasm. 2-aminoadipate transaminase (EC 2.6.1.39, 2.6.1.57, 2.6.1.7), encoded by RHTO_07353. Included by getModelFromHomology
- 0.0257474 prot_M7WZC3 + 2-oxoglutarate + L-aspartate => L-glutamate + oxaloacetate in the cytoplasm. aspartate transaminase (EC 2.6.1.1), encoded by RHTO_00425. Included by getModelFromHomology
- 0.0203673 prot_M7WZC3 + L-glutamate + oxaloacetate => 2-oxoglutarate + L-aspartate in the cytoplasm. aspartate transaminase (reversible) (EC 2.6.1.1), encoded by RHTO_00425. Included by getModelFromHomology
- 0.0423792 prot_M7WZC3 + 2-oxoglutarate + erythro-4-hydroxy-L-glutamic acid => 4-hydroxy-2-oxoglutarate + L-glutamate in the cytoplasm. L-erythro-4-hydroxyglutamate:2-oxoglutarate aminotransferase (EC 2.6.1.1), encoded by RHTO_00425. Included by getModelFromHomology
- 0.00395403 prot_M7X2E6 + 3-(imidazol-4-yl)-2-oxopropyl dihydrogen phosphate + L-glutamate => 2-oxoglutarate + L-histidinol phosphate in the cytoplasm. histidinol-phosphate transaminase (EC 2.6.1.9), encoded by RHTO_06254. Included by getModelFromHomology
- 0.0145748 prot_M7X6L8 + 2-oxoglutarate + L-phenylalanine => keto-phenylpyruvate + L-glutamate in the cytoplasm. phenylalanine transaminase (EC 2.6.1.39, 2.6.1.57), encoded by RHTO_00143. Identified by MENECO to produce biomass components
- 0.0145748 prot_M7X6L8 + keto-phenylpyruvate + L-glutamate => 2-oxoglutarate + L-phenylalanine in the cytoplasm. phenylalanine transaminase (reversible) (EC 2.6.1.39, 2.6.1.57), encoded by RHTO_00143. Identified by MENECO to produce biomass components
- 0.0136083 prot_M7X1I9 + 2-oxoglutarate + L-phenylalanine => keto-phenylpyruvate + L-glutamate in the cytoplasm. phenylalanine transaminase (EC 2.6.1.39, 2.6.1.57), encoded by RHTO_07034. Identified by MENECO to produce biomass components
- 0.0136083 prot_M7X1I9 + keto-phenylpyruvate + L-glutamate => 2-oxoglutarate + L-phenylalanine in the cytoplasm. phenylalanine transaminase (reversible) (EC 2.6.1.39, 2.6.1.57), encoded by RHTO_07034. Identified by MENECO to produce biomass components
- 0.0499706 prot_M7X6L8 + 2-oxoglutarate + L-tryptophan => indole-3-pyruvate + L-glutamate in the cytoplasm. tryptophan transaminase (EC 2.6.1.39, 2.6.1.57), encoded by RHTO_00143. Identified by MENECO to produce biomass components
- 0.0136083 prot_M7X1I9 + 3-(4-hydroxyphenyl)pyruvate + L-glutamate => 2-oxoglutarate + L-tyrosine in the cytoplasm. tyrosine transaminase (EC 2.6.1.39, 2.6.1.57), encoded by RHTO_07034. Identified by MENECO to produce biomass components
- 0.0466571 prot_M7X1I9 + 2-oxoglutarate + L-tryptophan => indole-3-pyruvate + L-glutamate in the cytoplasm. tryptophan transaminase (EC 2.6.1.39, 2.6.1.57), encoded by RHTO_07034. Identified by MENECO to produce biomass components
- 0.0349794 prot_M7X6L8 + 2-oxoglutarate + L-tyrosine => 3-(4-hydroxyphenyl)pyruvate + L-glutamate in the cytoplasm. tyrosine transaminase (reversible) (EC 2.6.1.39, 2.6.1.57), encoded by RHTO_00143. Identified by MENECO to produce biomass components
- 0.0106039 prot_M7X1I9 + 3-(4-hydroxyphenyl)pyruvate + L-alanine => L-tyrosine + pyruvate in the cytoplasm. tyrosine transaminase (EC 2.6.1.57, 2.6.1.7), encoded by RHTO_07034. Identified by MENECO to produce biomass components
- 0.03266 prot_M7X1I9 + 2-oxoglutarate + L-tyrosine => 3-(4-hydroxyphenyl)pyruvate + L-glutamate in the cytoplasm. tyrosine transaminase (reversible) (EC 2.6.1.39, 2.6.1.57), encoded by RHTO_07034. Identified by MENECO to produce biomass components
- 0.03266 prot_M7X1I9 + L-tyrosine + pyruvate => 3-(4-hydroxyphenyl)pyruvate + L-alanine in the cytoplasm. tyrosine transaminase (reversible) (EC 2.6.1.57, 2.6.1.7), encoded by RHTO_07034. Identified by MENECO to produce biomass components
- 0.0106039 prot_M7X1I9 + keto-phenylpyruvate + L-alanine => L-phenylalanine + pyruvate in the cytoplasm. phenylalanine transaminase (reversible) (EC 2.6.1.57, 2.6.1.7), encoded by RHTO_07034. Identified by MENECO to produce biomass components
- 0.0136083 prot_M7X1I9 + L-phenylalanine + pyruvate => keto-phenylpyruvate + L-alanine in the cytoplasm. phenylalanine transaminase (EC 2.6.1.57, 2.6.1.7), encoded by RHTO_07034. Identified by MENECO to produce biomass components
- 0.0466571 prot_M7X1I9 + keto-phenylpyruvate + L-tryptophan => indole-3-pyruvate + L-phenylalanine in the cytoplasm. tryptophan transaminase (EC 2.6.1.57, 2.6.1.7), encoded by RHTO_07034. Identified by MENECO to produce biomass components
- 0.115095 prot_M7XQ28 + ATP + shikimate => 3-phosphoshikimic acid + ADP + H+ in the cytoplasm. shikimate kinase (EC 1.1.1.25, 2.5.1.19, 2.7.1.71, 4.2.1.10, 4.2.3.4), encoded by RHTO_01057. Included by getModelFromHomology
- 0.492606 prot_M7XQ28 + 3-phosphoshikimic acid + phosphoenolpyruvate => 5-O-(1-carboxyvinyl)-3-phosphoshikimic acid + phosphate in the cytoplasm. 3-phosphoshikimate 1-carboxyvinyltransferase (EC 1.1.1.25, 2.5.1.19, 2.7.1.71, 4.2.1.10, 4.2.3.4), encoded by RHTO_01057. Included by getModelFromHomology
- 14.0255 prot_M7WKX0 + 5-O-(1-carboxyvinyl)-3-phosphoshikimic acid => chorismate + phosphate in the cytoplasm. chorismate synthase (EC 4.2.3.5), encoded by RHTO_05784. Included by getModelFromHomology
- 0.064686 prot_M7WRD1 + 0.0416144 prot_M7XM58 + chorismate + L-glutamine => anthranilate + H+ + L-glutamate + pyruvate in the cytoplasm. anthranilate synthase (EC 4.1.3.27), encoded by RHTO_02730 and RHTO_02564. Included by getModelFromHomology
- 2.63491 prot_M7XRP3 + anthranilate + PRPP => diphosphate + N-(5-phospho-beta-D-ribosyl)anthranilate in the cytoplasm. anthranilate phosphoribosyltransferase (EC 2.4.2.18), encoded by RHTO_07763. Included by getModelFromHomology
- 0.190575 prot_M7WRD1 + N-(5-phospho-beta-D-ribosyl)anthranilate => 1-(2-carboxyphenylamino)-1-deoxy-D-ribulose 5-phosphate in the cytoplasm. phosphoribosylanthranilate isomerase (EC 5.3.1.24), encoded by RHTO_02564. Identified from homology to Yarrowia lipolytica
- 2.23196 prot_M7WRD1 + 1-(2-carboxyphenylamino)-1-deoxy-D-ribulose 5-phosphate + H+ => 1-C-(indol-3-yl)glycerol 3-phosphate + CO2 + H2O in the cytoplasm. indole-3-glycerol-phosphate synthase (EC 4.1.1.48, 4.1.3.27), encoded by RHTO_02564. Included by getModelFromHomology
- 0.436741 prot_M7XHQ6 + 1-C-(indol-3-yl)glycerol 3-phosphate + L-serine => glyceraldehyde 3-phosphate + H2O + L-tryptophan in the cytoplasm. tryptophan synthase (indoleglycerol phosphate) (EC 4.2.1.20), encoded by RHTO_04213. Included by getModelFromHomology
- 0.437841 prot_M7X7Q0 + 1-C-(indol-3-yl)glycerol 3-phosphate + L-serine => glyceraldehyde 3-phosphate + H2O + L-tryptophan in the cytoplasm. tryptophan synthase (indoleglycerol phosphate) (EC 4.2.1.20), encoded by RHTO_04214. Included by getModelFromHomology
- 2.4748e-05 prot_M7WHB3 + chorismate => prephenate in the cytoplasm. chorismate mutase (EC 5.4.99.5), encoded by RHTO_03895. Included by getModelFromHomology
- 0.00337187 prot_M7XJB2 + H+ + prephenate => CO2 + H2O + keto-phenylpyruvate in the cytoplasm. prephenate dehydratase (EC 4.2.1.51), encoded by RHTO_03474. Included by getModelFromHomology
- 0.0911293 prot_M7XJ78 + D-erythrose 4-phosphate + H2O + phosphoenolpyruvate => 7-phospho-2-dehydro-3-deoxy-D-arabino-heptonic acid + phosphate in the cytoplasm. 3-deoxy-D-arabino-heptulosonate 7-phosphate synthetase (EC 2.5.1.54), encoded by RHTO_03757. Included by getModelFromHomology
- 0.0194971 prot_M7XQ01 [cytoplasm] + L-glutamate [mitochondrion] + oxaloacetate [mitochondrion] => 2-oxoglutarate [mitochondrion] + L-aspartate [mitochondrion]. aspartate transaminase (EC 2.6.1.1), encoded by RHTO_01027. Included by getModelFromHomology
- 0.0405685 prot_M7XQ01 [cytoplasm] + 2-oxoglutarate [mitochondrion] + erythro-4-hydroxy-L-glutamic acid [mitochondrion] => 4-hydroxy-2-oxoglutarate [mitochondrion] + L-glutamate [mitochondrion]. L-erythro-4-hydroxyglutamate:2-oxoglutarate aminotransferase (EC 2.6.1.1), encoded by RHTO_01027. Included by getModelFromHomology
- 0.0257474 prot_M7WZC3 [cytoplasm] + 2-oxoglutarate [peroxisome] + L-aspartate [peroxisome] => L-glutamate [peroxisome] + oxaloacetate [peroxisome]. aspartate transaminase (EC 2.6.1.1), encoded by RHTO_00425. Included by getModelFromHomology
- 0.0203673 prot_M7WZC3 [cytoplasm] + L-glutamate [peroxisome] + oxaloacetate [peroxisome] => 2-oxoglutarate [peroxisome] + L-aspartate [peroxisome]. aspartate transaminase (reversible) (EC 2.6.1.1), encoded by RHTO_00425. Included by getModelFromHomology
- 0.0423792 prot_M7WZC3 [cytoplasm] + 2-oxoglutarate [peroxisome] + erythro-4-hydroxy-L-glutamic acid [peroxisome] => 4-hydroxy-2-oxoglutarate [peroxisome] + L-glutamate [peroxisome]. L-erythro-4-hydroxyglutamate:2-oxoglutarate aminotransferase (EC 2.6.1.1), encoded by RHTO_00425. Included by getModelFromHomology
- 0.0203673 prot_M7WZC3 [cytoplasm] + 3-(4-hydroxyphenyl)pyruvate [peroxisome] + L-glutamate [peroxisome] => 2-oxoglutarate [peroxisome] + L-tyrosine [peroxisome]. tyrosine transaminase (EC 2.6.1.1), encoded by RHTO_00425. Included by getModelFromHomology

Genes: RHTO_07353, RHTO_02272, RHTO_03757, RHTO_01057, RHTO_07763, RHTO_02730, RHTO_02564, RHTO_00425, RHTO_01027, RHTO_03895, RHTO_05784, RHTO_06254, RHTO_00143, RHTO_07034, RHTO_03474, RHTO_05944, RHTO_04213, RHTO_04214

Subsystem: Phenylalanine, tyrosine and tryptophan biosynthesis